AGORA2 Ruminococcaceae nov ERR1022336: Glycolysis/gluconeogenesis
Organism: Ruminococcaceae nov ERR1022336
25 reactions and 32 genes.

- Ethanol + Nicotinamide adenine dinucleotide ⇌ Acetaldehyde + proton + Nicotinamide adenine dinucleotide - reduced in the cytosol. alcohol dehydrogenase (ethanol) (EC 1.1.1.1, 1.1.1.71), encoded by ERR1022336.contigs.RAST.CDS.2523 or ERR1022336.contigs.RAST.CDS.2244 or ERR1022336.contigs.RAST.CDS.23 or ERR1022336.contigs.RAST.CDS.132 or ERR1022336.contigs.RAST.CDS.522 or ERR1022336.contigs.RAST.CDS.1486 or ERR1022336.contigs.RAST.CDS.207.
- Acetaldehyde + Water + Nicotinamide adenine dinucleotide → Acetate + 2 proton + Nicotinamide adenine dinucleotide - reduced in the cytosol. Aldehyde Dehydrogenase (Acetaldehyde, NAD) (EC 1.2.1.3, 1.2.1.5), encoded by ERR1022336.contigs.RAST.CDS.1485.
- D-Glycerate 2-phosphate ⇌ Water + Phosphoenolpyruvate in the cytosol. Enolase (EC 4.2.1.11), encoded by ERR1022336.contigs.RAST.CDS.1032.
- ADP + proton + Phosphoenolpyruvate → ATP + Pyruvate in the cytosol. Pyruvate Kinase (EC 2.7.1.40), encoded by ERR1022336.contigs.RAST.CDS.2835 or ERR1022336.contigs.RAST.CDS.1207.
- L-lactate + Nicotinamide adenine dinucleotide ⇌ proton + Nicotinamide adenine dinucleotide - reduced + Pyruvate in the cytosol. L-Lactate Dehydrogenase (EC 1.1.1.27), encoded by ERR1022336.contigs.RAST.CDS.669 or ERR1022336.contigs.RAST.CDS.69 or ERR1022336.contigs.RAST.CDS.2463.
- ATP + hydrogenphosphate + Pyruvate → AMP + proton + Phosphoenolpyruvate + Diphosphate in the cytosol. Pyruvate,phosphate dikinase. (EC 2.7.9.1), encoded by ERR1022336.contigs.RAST.CDS.1488.
- beta D-glucose ⇌ D-glucose in the cytosol. aldose 1-epimerase (glucose), reversible (EC 5.1.3.3), encoded by ERR1022336.contigs.RAST.CDS.944.
- ATP + D-glucose → ADP + D-Glucose 6-phosphate + proton in the cytosol. Hexokinase (D-Glucose:ATP) (EC 2.7.1.1, 2.7.1.2), encoded by ERR1022336.contigs.RAST.CDS.594.
- D-Glucose 6-phosphate ⇌ beta-D-glucose 6-phosphate in the cytosol. alpha-D-Glucose 6-phosphate ketol-isomerase (EC 5.3.1.9), encoded by ERR1022336.contigs.RAST.CDS.869.
- beta-D-glucose 6-phosphate ⇌ D-Fructose 6-phosphate in the cytosol. beta-D-Glucose 6-phosphate ketol-isomerase (EC 5.3.1.9), encoded by ERR1022336.contigs.RAST.CDS.869.
- ATP + D-Fructose 6-phosphate → ADP + D-Fructose 1,6-bisphosphate + proton in the cytosol. Phosphofructokinase (EC 2.7.1.11), encoded by ERR1022336.contigs.RAST.CDS.2013 or ERR1022336.contigs.RAST.CDS.576.
- D-Fructose 1,6-bisphosphate ⇌ Dihydroxyacetone phosphate + Glyceraldehyde 3-phosphate in the cytosol. Fructose-Bisphosphate Aldolase (EC 4.1.2.13), encoded by ERR1022336.contigs.RAST.CDS.2012.
- Dihydroxyacetone phosphate ⇌ Glyceraldehyde 3-phosphate in the cytosol. Triose-Phosphate Isomerase (EC 5.3.1.1), encoded by ERR1022336.contigs.RAST.CDS.1030.
- Glyceraldehyde 3-phosphate + Nicotinamide adenine dinucleotide + hydrogenphosphate ⇌ 3-Phospho-D-glyceroyl phosphate + proton + Nicotinamide adenine dinucleotide - reduced in the cytosol. Glyceraldehyde-3-Phosphate Dehydrogenase (EC 1.2.1.12, 1.2.1.59), encoded by ERR1022336.contigs.RAST.CDS.88 or ERR1022336.contigs.RAST.CDS.1408.
- 3-Phospho-D-glycerate + ATP ⇌ 3-Phospho-D-glyceroyl phosphate + ADP in the cytosol. Phosphoglycerate Kinase (EC 2.7.2.3), encoded by ERR1022336.contigs.RAST.CDS.1029.
- D-Fructose 1,6-bisphosphate + Water → D-Fructose 6-phosphate + hydrogenphosphate in the cytosol. Fructose-Bisphosphatase (EC 3.1.3.11), encoded by ERR1022336.contigs.RAST.CDS.254.
- D-Glucose 6-phosphate ⇌ D-Fructose 6-phosphate in the cytosol. Glucose-6-Phosphate Isomerase (EC 5.3.1.9), encoded by ERR1022336.contigs.RAST.CDS.869.
- beta D-Glucose 1-phosphate ⇌ beta-D-glucose 6-phosphate in the cytosol. phosphoglucomutase (EC 5.4.2.2), encoded by ERR1022336.contigs.RAST.CDS.2066.
- ATP + D-Glucose 1-phosphate + proton → ADP alpha-D-glucoside(2-) + Diphosphate in the cytosol. glucose-1-phosphate adenylyltransferase (EC 2.7.7.27), encoded by ERR1022336.contigs.RAST.CDS.720 and ERR1022336.contigs.RAST.CDS.719.
- ATP + beta D-glucose → ADP + beta-D-glucose 6-phosphate + proton in the cytosol. ATPD-glucose 6-phosphotransferase (EC 2.7.1.1), encoded by ERR1022336.contigs.RAST.CDS.594.
- S-Acetyldihydrolipoamide + Coenzyme A ⇌ Acetyl-CoA + dihydrolipoamide in the cytosol. pyruvate dehydrogenase (dihydrolipoamide) reversible (EC 2.3.1.12), encoded by ERR1022336.contigs.RAST.CDS.2505.
- dihydrolipoamide + Nicotinamide adenine dinucleotide → proton + lipoamide + Nicotinamide adenine dinucleotide - reduced in the cytosol. pyruvate dehydrogenase (dihydrolipoamide dehydrogenase) (EC 1.8.1.4), encoded by ERR1022336.contigs.RAST.CDS.2504.
- ATP + D-Tagatose 6-phosphate → ADP + proton + D-Tagatose 1,6-biphosphate in the cytosol. Phosphofructokinase (EC 2.7.1.11), encoded by ERR1022336.contigs.RAST.CDS.2013 or ERR1022336.contigs.RAST.CDS.576.
- D-Glycerate 2-phosphate ⇌ 3-Phospho-D-glycerate in the cytosol. Phosphoglycerate Mutase (EC 5.4.2.1, 5.4.2.11, 5.4.2.12), encoded by ERR1022336.contigs.RAST.CDS.1031.
- D-Glyceraldehyde + Water + Nicotinamide adenine dinucleotide ⇌ D-glycerate + 2 proton + Nicotinamide adenine dinucleotide - reduced in the cytosol. D-Glyceraldehyde:NAD+ Oxidoreductase Ec:1.2.1.3, encoded by ERR1022336.contigs.RAST.CDS.1485.

Genes: ERR1022336.contigs.RAST.CDS.2523, ERR1022336.contigs.RAST.CDS.2244, ERR1022336.contigs.RAST.CDS.23, ERR1022336.contigs.RAST.CDS.132, ERR1022336.contigs.RAST.CDS.522, ERR1022336.contigs.RAST.CDS.1486, ERR1022336.contigs.RAST.CDS.207, ERR1022336.contigs.RAST.CDS.1485, ERR1022336.contigs.RAST.CDS.1032, ERR1022336.contigs.RAST.CDS.2012, ERR1022336.contigs.RAST.CDS.254, ERR1022336.contigs.RAST.CDS.869, ERR1022336.contigs.RAST.CDS.944, ERR1022336.contigs.RAST.CDS.88, ERR1022336.contigs.RAST.CDS.1408, ERR1022336.contigs.RAST.CDS.720, ERR1022336.contigs.RAST.CDS.719, ERR1022336.contigs.RAST.CDS.594, ERR1022336.contigs.RAST.CDS.669, ERR1022336.contigs.RAST.CDS.69, ERR1022336.contigs.RAST.CDS.2463, ERR1022336.contigs.RAST.CDS.2505, ERR1022336.contigs.RAST.CDS.2504, ERR1022336.contigs.RAST.CDS.2013, ERR1022336.contigs.RAST.CDS.576, ERR1022336.contigs.RAST.CDS.1029, ERR1022336.contigs.RAST.CDS.1031, ERR1022336.contigs.RAST.CDS.2066, ERR1022336.contigs.RAST.CDS.1488, ERR1022336.contigs.RAST.CDS.2835, ERR1022336.contigs.RAST.CDS.1207, ERR1022336.contigs.RAST.CDS.1030